output_orthofinder_from_UTI89 (PaulineGHG/aucomana): dipyrromethane cofactor biosynthesis
Organism: an organism or community that the file does not name
3 reactions and 1 gene.

reaction | equation | compartment | EC | gene rule | PMID
porphobilinogen deaminase | a [hydroxymethylbilane synthase] ES2 intermediate + porphobilinogen -> a [hydroxymethylbilane synthase] ES3 intermediate + ammonium | cytosol | - | SF3877 | -
porphobilinogen deaminase | a [hydroxymethylbilane synthase] ES3 intermediate + porphobilinogen -> a [hydroxymethylbilane synthase] ES4 intermediate + ammonium | cytosol | - | SF3877 | -
porphobilinogen deaminase | a [hydroxymethylbilane synthase] ES4 intermediate + H2O -> preuroporphyrinogen + a holo-[hydroxymethylbilane synthase] | cytosol | - | SF3877 | -